Teichoic acid biosynthesis - Bifidobacterium animalis subsp. lactis AD011
KEGG pathway bla00552
Organism: Bifidobacterium animalis subsp. lactis AD011 (Prokaryotes > Bacteria > Actinomycetota > Bifidobacterium)
Projected from a reference pathway through KEGG orthologs, so not all of it need apply to this organism.
Class: Metabolism > Glycan biosynthesis and metabolism

Reactions:
  di-trans,poly-cis-Undecaprenyl diphosphate => di-trans,poly-cis-Undecaprenyl phosphate. di-trans,poly-cis-Undecaprenyl diphosphate + H2O <=> di-trans,poly-cis-Undecaprenyl phosphate + Orthophosphate (R05627, EC 3.6.1.27). Catalysed by undecaprenyl-diphosphatase: uppP (BLA_1353).
  UDP-N-acetyl-D-glucosamine + di-trans,poly-cis-Undecaprenyl phosphate => N-Acetyl-alpha-D-glucosaminyl-diphospho-ditrans,octacis-undecaprenol. UDP-N-acetyl-D-glucosamine + di-trans,poly-cis-Undecaprenyl phosphate <=> N-Acetyl-alpha-D-glucosaminyl-diphospho-ditrans,octacis-undecaprenol + UMP (R12859, EC 2.7.8.33). Catalysed by UDP-GlcNAc:undecaprenyl-phosphate/decaprenyl-phosphate GlcNAc-1-phosphate transferase: rfe (BLA_1058).
